One subsystem of AGORA2 Staphylococcus aureus subsp aureus USA300 TCH959, a genome-scale metabolic model of Staphylococcus aureus subsp aureus USA300 TCH959, version 2.01: 13 reactions and 17 genes.

1. N-Acetylneuraminate lyase, EC 4.1.3.3
   N-acetylneuraminate → N-acetyl-D-mannosamine + Pyruvate  (cytosol)
   Genes: HMPREF0776_RS11490

2. N-Acetyl-D-Mannosamine Kinase, EC 2.7.1.60
   N-acetyl-D-mannosamine + ATP → N-acetyl-D-mannosamine 6-phosphate(2-) + ADP + H+  (cytosol)
   Genes: HMPREF0776_RS11495

3. N-acetylmannosamine 6-phosphate epimerase, EC 5.1.3.9
   N-acetyl-D-mannosamine 6-phosphate(2-) ⇌ N-acetyl-D-glucosamine 6-phosphate(2-)  (cytosol)
   Genes: HMPREF0776_RS11505

4. N-Acetylglucosamine-6-Phosphate Deacetylase, EC 3.5.1.25
   N-acetyl-D-glucosamine 6-phosphate(2-) + H2O → Acetate + D-Glucosamine 6-phosphate  (cytosol)
   Genes: HMPREF0776_RS01090

5. Glucosamine-6-Phosphate Deaminase, EC 3.5.99.6
   D-Glucosamine 6-phosphate + H2O → D-Fructose 6-phosphate + Ammonium  (cytosol)
   Genes: HMPREF0776_RS00375

6. Glutamine-Fructose-6-Phosphate Transaminase, EC 2.6.1.16
   D-Fructose 6-phosphate + L-glutamine → D-Glucosamine 6-phosphate + L-glutamate  (cytosol)
   Genes: HMPREF0776_RS13415

7. UDP-N-acetyl-D-glucosamine 2-epimerase (Hydrolysis), EC 3.2.1.183, 5.1.3.14, 5.1.3.7
   H2O + UDP-N-acetyl-alpha-D-glucosamine(2-) ⇌ N-acetyl-D-mannosamine + H+ + UDP  (cytosol)
   Genes: HMPREF0776_RS10640 or HMPREF0776_RS13635 or HMPREF0776_RS10685

8. UDP-N-Acetylglucosamine Diphosphorylase, EC 2.7.7.23
   N-Acetyl-D-glucosamine 1-phosphate + H+ + UTP → Diphosphate + UDP-N-acetyl-alpha-D-glucosamine(2-)  (cytosol)
   Genes: (HMPREF0776_RS14045 and HMPREF0776_RS14045) or HMPREF0776_RS07280

9. UDP-N-acetylglucosamine 2-epimerase, EC 5.1.3.14
   UDP-N-acetyl-alpha-D-glucosamine(2-) ⇌ UDP-N-acetyl-D-mannosamine  (cytosol)
   Genes: HMPREF0776_RS13635 or HMPREF0776_RS10640 or HMPREF0776_RS10685

10. beta-1,4-N-acetylmannosaminyltransferase, EC 2.4.1.187
   UDP-N-acetyl-D-mannosamine + Undecaprenyl diphospho N-acetyl-glucosamine ⇌ N-Acetyl-beta-D-mannosaminyl-1,4-N-acetyl-D- glucosaminyldiphosphoundecaprenol + H+ + UDP  (cytosol)
   Genes: HMPREF0776_RS00750

11. UDP-N-acetyl-D-mannosamine oxidoreductase, EC 1.1.1.336
   H2O + 2 NAD+ + UDP-N-acetyl-D-mannosamine → 3 H+ + 2 NADH + UDP-N-acetyl-D-mannosaminouronate  (cytosol)
   Genes: HMPREF0776_RS10680

12. UDP-N-Acetylglucosamine 4-Epimerase, EC 5.1.3.7
   UDP-N-acetyl-alpha-D-glucosamine(2-) ⇌ UDP-N-acetyl-D-galactosamine(2-)  (cytosol)
   Genes: HMPREF0776_RS10675 or HMPREF0776_RS10500

13. UDP-N-acetylglucosamine 1-carboxyvinyltransferase (EC 2.5.1.7)
   Phosphoenolpyruvate + UDP-N-acetyl-alpha-D-glucosamine(2-) ⇌ phosphate + UDP-N-acetyl-3-O-(1-carboxyvinyl)-D-glucosamine  (cytosol)
   Genes: HMPREF0776_RS13695 or HMPREF0776_RS13570

Subsystem: Aminosugar metabolism